333849.47 (emmamglass/PATHGENN): Chloroalkane and chloroalkene degradation
Organism: Enterococcus faecium DO
9 reactions and 10 genes.
The model file names no subsystems; reactions are grouped by the subsystem or pathway that their identifiers have in BiGG, VMH, KEGG or MetaCyc, so a group may be only a fragment of its pathway.
Identifiers like sult:FA592_00015 are KEGG genes, often of other species, which seem to stand in for this genome's matching genes.

reaction | equation | compartment | EC | gene rule | PMID
rxn03790_c: rxn03790 | PCE + H+ ⇌ TCE + Cl- | cytosol | 1.97.1.8 | sult:FA592_00015 | -
rxn03792_c: rxn03792 | TCE + H+ ⇌ cis-1,2-Dichloroethene + Cl- | cytosol | 1.97.1.8 | sult:FA592_00015 | -
rxn03791_c: rxn03791 | H+ + TCE ⇌ trans-1,2-Dichloroethene + Cl- | cytosol | 1.97.1.8 | sult:FA592_00015 | -
rxn03669_c: cis-1,3-Dichloropropene chlorohydrolase | cis-1,3-Dichloropropene + H2O ⇌ H+ + Cl- + cis-3-Chloro-2-propene-1-ol | cytosol | 3.8.1.5 | dia:Dtpsy_1592 | -
rxn03596_c: 1,2-Dichloroethane halidohydrolase | Dutch liquid + H2O ⇌ 2-Chloroethanol + H+ + Cl- | cytosol | 3.8.1.5 | dia:Dtpsy_1592 | -
rxn03668_c: trans-1,3-Dichloropropene chlorohydrolase | trans-1,3-Dichloropropene + H2O ⇌ trans-3-Chloro-2-propene-1-ol + H+ + Cl- | cytosol | 3.8.1.5 | dia:Dtpsy_1592 | -
rxn14089_c: cis-3-Chloro-2-propene-1-ol:NAD+ oxidoreductase | cis-3-Chloro-2-propene-1-ol + NAD ⇌ cis-3-Chloroallyl aldehyde + NADH + H+ | cytosol | 1.1.1.1 | bal:BACI_c34570 or efc:EFAU004_00239 or efc:EFAU004_00331 or lros:LROSL1_0248 or reh:H16_B1699 | -
rxn06926_c: Reduced Ferredoxin:Acetylene Oxidoreductase (Atp-Hydrolysing) | Ethyne + H2O + ATP + H+ + Reducedferredoxin ⇌ Ethylene + ADP + Phosphate + Oxidizedferredoxin | cytosol | 1.18.6.1 | pdu:PDUR_13315 or tid:Thein_1049 | -
rxn33272_c: Formaldehyde dehydrogenase | H2O + NAD + Formaldehyde ⇌ NADH + Formate + 2 H+ | cytosol | 1.2.1.46 | malk:MalAC0309_0109 | -